Organism: Escherichia coli K-12 MG1655
Source: ECMDB

## Proteins
1-acyl-sn-glycerol-3-phosphate acyltransferase (plsC, b3018, P26647); Acyl carrier protein (acpP, b1094, P0A6A8); CDP-diacylglycerol--glycerol-3-phosphate 3-phosphatidyltransferase (pgsA, b1912, P0ABF8); CDP-diacylglycerol--serine O-phosphatidyltransferase (pssA, b2585, P23830); Cardiolipin synthase C (clsC, b1046, P75919); Glycerol-3-phosphate acyltransferase (plsB, b4041, P0A7A7); Glycerol-3-phosphate dehydrogenase [NAD(P)+] (gpsA, b3608, P0A6S7); Phosphatidate cytidylyltransferase (cdsA, b0175, P0ABG1); Phosphatidylglycerophosphatase A (pgpA, b0418, P18200); Phosphatidylglycerophosphatase B (pgpB, b1278, P0A924); Phosphatidylserine decarboxylase proenzyme (psd, b4160, P0A8K1)

## Metabolites
CDP-DG(19:1(9Z)/18:1(9Z)); CL(17:0cycw7c/15:0cyclo/18:1(9Z)/17:0cycw7c); Carbon dioxide; Coenzyme A; Cytidine monophosphate; Cytidine triphosphate; DG(19:1(9Z)/18:1(9Z)/0:0); Dihydroxyacetone phosphate; Ethanolamine; Glycerol 3-phosphate; Hydrogen ion; L-Serine; LPA(18:1(9Z)/0:0); NADP; NADPH; Octadecenoyl-CoA (N-C18:1CoA); PE(18:1(9Z)/15:0); PG(17:0/17:0); PGP(16:1(9Z)/18:1(11Z)); PGP(18:1(9Z)/18:1(9Z)); PS(18:1(9Z)/16:0); PS(19:iso/18:1(9Z)); Phosphate; Pyrophosphate; Stearoyl-CoA; Water

## Reactions of these enzymes among the pathway's metabolites
1. Dihydroxyacetone phosphate + Hydrogen Ion + NADPH => NADP + Glycerol 3-phosphate; enzyme: Glycerol-3-phosphate dehydrogenase [NAD(P)+] (gpsA)
2. DG(19:1(9Z)/18:1(9Z)/0:0) + Hydrogen Ion + Cytidine triphosphate => Pyrophosphate + CDP-DG(19:1(9Z)/18:1(9Z)); enzyme: Phosphatidate cytidylyltransferase (cdsA)
3. CDP-DG(19:1(9Z)/18:1(9Z)) + Glycerol 3-phosphate => Hydrogen Ion + Cytidine monophosphate + PGP(18:1(9Z)/18:1(9Z)); enzyme: CDP-diacylglycerol--glycerol-3-phosphate 3-phosphatidyltransferase (pgsA)
4. Water + PGP(16:1(9Z)/18:1(11Z)) => Phosphate + PG(17:0/17:0); enzyme: Phosphatidylglycerophosphatase A (pgpA), Phosphatidylglycerophosphatase B (pgpB)
5. Hydrogen Ion + PS(18:1(9Z)/16:0) => Carbon dioxide + PE(18:1(9Z)/15:0); enzyme: Phosphatidylserine decarboxylase proenzyme (psd)

Pathway: phospholipid biosynthesis CL(17:0cycw7c/15:0cyclo/18:1(9Z)/17:0cycw7c) (PW001661)